Thiamine metabolism in Alkalihalophilus pseudofirmus OF4
Subsystem of KBase model GCF_000005825.2, a genome-scale metabolic model of Alkalihalophilus pseudofirmus OF4. It holds 7 reactions and 6 genes.
The model file names no subsystems; reactions are grouped by the subsystem or pathway that their identifiers have in BiGG, VMH, KEGG or MetaCyc, so a group may be only a fragment of its pathway.

1. ATP:4-amino-5-hydroxymethyl-2-methylpyrimidine 5-phosphotransferase, EC 2.7.1.49
   ATP + Toxopyrimidine <-> ADP + H+ + 4-Amino-5-phosphomethyl-2-methylpyrimidine  (cytosol)
   Genes: BPOF4_RS06170
   KEGG R03471

2. ATP:4-amino-2-methyl-5-phosphomethylpyrimidine phosphotransferase, EC 2.7.4.7
   ATP + H+ + 4-Amino-5-phosphomethyl-2-methylpyrimidine <-> ADP + 4-Amino-2-methyl-5-diphosphomethylpyrimidine  (cytosol)
   Genes: BPOF4_RS06170
   KEGG R04509

3. 2-methyl-4-amino-5-hydroxymethylpyrimidine-diphosphate:4-methyl-5-(2-phosphoethyl)-thiazole 2-methyl-4-aminopyridine-5-methenyltransferase, EC 2.5.1.3
   4-Methyl-5--2-phosphoethyl-thiazole + 4-Amino-2-methyl-5-diphosphomethylpyrimidine <-> PPi + Thiamine phosphate  (cytosol)
   Genes: BPOF4_RS06150
   KEGG R03223

4. ATP:thiamin-phosphate phosphotransferase, EC 2.7.4.16
   ATP + H+ + Thiamine phosphate <-> ADP + TPP  (cytosol)
   Genes: BPOF4_RS01460
   KEGG R00617

5. glycine oxidase, EC 1.4.3.19
   Glycine -> 3 H+ + Iminoglycine  (cytosol)
   Genes: BPOF4_RS06165
   KEGG R07463

6. 1-Deoxy-D-xylulose-5-phosphate pyruvate-lyase (carboxylating), EC 2.2.1.7
   Pyruvate + H+ + Glyceraldehyde3-phosphate -> CO2 + 1-deoxy-D-xylulose5-phosphate  (cytosol)
   Genes: BPOF4_RS12990
   KEGG R05636

7. ATP:4-methyl-5-(2-hydroxyethyl)-thiazole 2-phosphotransferase, EC 2.7.1.50
   ATP + 4-Methyl-5--2-hydroxyethyl-thiazole <-> ADP + H+ + 4-Methyl-5--2-phosphoethyl-thiazole  (cytosol)
   Genes: BPOF4_RS16045
   KEGG R04448